604330.0 (lanl/friendlyNets): Pyrimidine metabolism
Organism: Parafannyhessea umbonata
35 reactions and 28 genes.
The model file names no subsystems; reactions are grouped by the subsystem or pathway that their identifiers have in BiGG, VMH, KEGG or MetaCyc, so a group may be only a fragment of its pathway.

- ATP + CMP + H+ <-> ADP + CDP in the cytosol. ATP:CMP phosphotransferase (EC 2.7.4.14, 2.7.4.25), encoded by SDR73477.1 or SDR66910.1.
- CDP + trdrd -> H2O + dCDP + trdox in the cytosol. 2'-Deoxycytidine diphosphate:oxidized-thioredoxin 2'-oxidoreductase (EC 1.17.4.1), encoded by SDR78158.1 or SDR78133.1.
- dCMP + ATP + H+ <-> dCDP + ADP in the cytosol. ATP:dCMP phosphotransferase (EC 2.7.4.14, 2.7.4.25), encoded by SDR73477.1 or SDR66910.1.
- ATP + dCDP -> ADP + dCTP in the cytosol. ATP:dCDP phosphotransferase (EC 2.7.4.6), no gene assigned.
- NADPH + H+ + trdox <-> NADP + trdrd in the cytosol. NADPH:oxidized-thioredoxin oxidoreductase (EC 1.6.4.5, 1.8.1.9), encoded by SDR71782.1.
- trdrd + CTP -> dCTP + trdox + H2O in the cytosol. 2'-Deoxyuridine 5'-triphosphate:oxydized-thioredoxin 2'-oxidoreductase (EC 1.17.4.2), encoded by SDR90188.1.
- UTP + trdrd -> dUTP + H2O + trdox in the cytosol. 2'-Deoxyuridine 5'-triphosphate:oxydized-thioredoxin 2'-oxidoreductase (EC 1.17.4.2), encoded by SDR90188.1.
- H2O + dUTP -> PPi + 2 H+ + dUMP in the cytosol. dUTP nucleotidohydrolase (EC 3.6.1.19, 3.6.1.23), encoded by SDR71677.1 or SDR68900.1.
- ATP + H+ + dUMP <-> dUDP + ADP in the cytosol. ATP:dUMP phosphotransferase (EC 2.7.4.4, 2.7.4.9), encoded by SDR88038.1.
- H2O + dUMP -> Deoxyuridine + Phosphate in the cytosol. 2'-Deoxyuridine 5'-monophosphate phosphohydrolase (EC 3.1.3.5), encoded by SDS02508.1.
- Phosphate + Deoxyuridine <-> Uracil + deoxyribose-1-phosphate in the cytosol. deoxyuridine:orthophosphate 2-deoxy-D-ribosyltransferase (EC 2.4.2.1, 2.4.2.23, 2.4.2.3), encoded by SDR88485.1 or SDR87443.1.
- Uracil + PRPP -> PPi + H+ + UMP in the cytosol. UMP:diphosphate phospho-alpha-D-ribosyltransferase (EC 2.4.2.9), encoded by SDR70886.1 and SDS04237.1.
- H2O + UMP -> Uridine + Phosphate in the cytosol. Uridine 5'-monophosphate phosphohydrolase (EC 3.1.3.5), encoded by SDS02508.1.
- ATP + H+ + UMP <-> ADP + UDP in the cytosol. ATP:UMP phosphotransferase (EC 2.7.4.14, 2.7.4.22, 2.7.4.4), encoded by SDR73906.1.
- 5-10-Methylenetetrahydrofolate + dUMP -> dTMP + Dihydrofolate in the cytosol. 5,10-Methylenetetrahydrofolate:dUMP C-methyltransferase (EC 2.1.1.45), encoded by SDR75652.1.
- dTMP + H2O -> Thymidine + Phosphate in the cytosol. Thymidylate 5'-phosphohydrolase (EC 3.1.3.35, 3.1.3.5), encoded by SDS02508.1.
- ATP + H+ + dTMP <-> ADP + dTDP in the cytosol. ATP:dTMP phosphotransferase (EC 2.7.4.12, 2.7.4.13, 2.7.4.9), encoded by SDR88038.1.
- ATP + dTDP -> ADP + TTP in the cytosol. ATP:dTDP phosphotransferase (EC 2.7.4.6), no gene assigned.
- UDP + trdrd -> H2O + dUDP + trdox in the cytosol. 2'-Deoxyuridine 5'-diphosphate:oxidized-thioredoxin 2'-oxidoreductase (EC 1.17.4.1), encoded by SDR78158.1 or SDR78133.1.
- ATP + CDP -> ADP + CTP in the cytosol. ATP:CDP phosphotransferase (EC 2.7.4.6), no gene assigned.
- H2O + CTP -> PPi + CMP + 2 H+ in the cytosol. CTP diphosphohydrolase (diphosphate-forming) (EC 3.6.1.-, 3.6.1.65, 3.6.1.8), encoded by SDS02428.1.
- H2O + dCMP -> Deoxycytidine + Phosphate in the cytosol. 2'-Deoxycytidine 5'-monophosphate phosphohydrolase (EC 3.1.3.-, 3.1.3.5), encoded by SDS02508.1.
- H2O + H+ + dCMP -> dUMP + NH3 in the cytosol. dCMP aminohydrolase (EC 3.5.4.12), encoded by SDR64986.1.
- S-Dihydroorotate + H2O <-> N-Carbamoyl-L-aspartate + H+ in the cytosol. (S)-Dihydroorotate amidohydrolase (EC 3.5.2.3), encoded by SDR70923.1.
- H2O + CMP -> Cytidine + Phosphate in the cytosol. Cytidine-5'-monophosphate phosphohydrolase (EC 3.1.3.5, 3.1.3.91), encoded by SDS02508.1.
- UppppU + H2O -> UTP + H+ + UMP in the cytosol. P1,P4-bis(5'-uridyl)-tetraphosphate uridylohydrolase (EC 3.6.1.17), encoded by SDR75461.1.
- H2O + UTP -> PPi + 2 H+ + UMP in the cytosol. Uridine triphosphate pyrophosphohydrolase (EC 3.6.1.19, 3.6.1.8), encoded by SDS02428.1.
- H2O + ATP + L-Glutamine + UTP -> ADP + Phosphate + L-Glutamate + CTP + 2 H+ in the cytosol. UTP:L-glutamine amido-ligase (ADP-forming) (EC 6.3.4.2), encoded by SDR68277.1.
- ATP + NH3 + UTP -> ADP + Phosphate + CTP + 2 H+ in the cytosol. UTP:ammonia ligase(ADP-forming) (EC 6.3.4.2), encoded by SDR68277.1.
- H2O + 2 ATP + L-Glutamine + H2CO3 -> 2 ADP + Phosphate + L-Glutamate + 2 H+ + Carbamoylphosphate in the cytosol. hydrogen-carbonate:L-glutamine amido-ligase (ADP-forming, carbamate-phosphorylating) (EC 6.3.5.5), encoded by SDR76053.1 and SDR76065.1.
- L-Aspartate + Carbamoylphosphate -> Phosphate + H+ + N-Carbamoyl-L-aspartate in the cytosol. Carbamoyl-phosphate:L-aspartate carbamoyltransferase (EC 2.1.3.2), encoded by SDR70903.1.
- NAD + S-Dihydroorotate <-> NADH + H+ + Orotate in the cytosol. (S)-dihydroorotate:NAD+ oxidoreductase (EC 1.3.1.14, 1.3.3.2), encoded by SDR70946.1 or SDR70971.1.
- Orotate + PRPP -> PPi + H+ + Orotidylic acid in the cytosol. Orotidine-5'-phosphate:diphosphate phospho-alpha-D-ribosyl-transferase (EC 2.4.2.10), encoded by SDR94624.1.
- Orotidylic acid + H+ -> UMP + CO2 in the cytosol. orotidine-5'-phosphate carboxy-lyase (UMP-forming) (EC 4.1.1.23), encoded by SDR70991.1.
- ATP + UDP -> ADP + UTP in the cytosol. ATP:UDP phosphotransferase (EC 2.7.4.6), no gene assigned.

Genes: SDR73477.1, SDR66910.1, SDS02508.1, SDR90188.1, SDR70991.1, SDR64986.1, SDR94624.1, SDR70923.1, SDS02428.1, SDR70886.1, SDS04237.1, SDR68277.1, SDR70903.1, SDR75461.1, SDR76053.1, SDR76065.1, SDR70946.1, SDR70971.1, SDR88038.1, SDR78158.1, SDR78133.1, SDR73906.1, SDR88485.1, SDR87443.1, SDR71677.1, SDR68900.1, SDR71782.1, SDR75652.1